beta-Alanine metabolism in Pirellula staleyi (strain ATCC 27377 / DSM 6068 / ICPB 4128)
Subsystem of Path2Models BMID000000140413, a genome-scale metabolic model of Pirellula staleyi (strain ATCC 27377 / DSM 6068 / ICPB 4128). It holds 7 reactions and 6 genes.
The model assigns no subsystems; reactions are grouped by the KEGG pathway of their KEGG reaction, so a group may be only a fragment of its pathway. Arrows are two-way because the pipeline did not curate directions.

reaction | equation | compartment | EC | gene rule | PMID
MNXR337_i: 4-aminobutanal:NAD+ 1-oxidoreductase | H2O + 4-ammoniobutanal + NAD(+) <-> 2 H(+) + NADH(2-) + 4-aminobutanoate | intracellular | 1.2.1.-, 1.2.1.19, 1.2.1.3 | Psta_1855 or Psta_2398 | -
MNXR938_i: 3-aminopropanal:NAD+ oxidoreductase | H2O + 3-ammoniopropanal + NAD(+) <-> 2 H(+) + NADH(2-) + beta-alanine zwitterion | intracellular | 1.2.1.-, 1.2.1.19, 1.2.1.3, 1.2.1.5, 1.2.1.8 | Psta_1855 or Psta_2398 | -
MNXR32735_i: beta-alanine:2-oxoglutarate aminotransferase | 3-oxopropanoate + L-glutamate <-> beta-alanine zwitterion + 2-oxoglutarate | intracellular | 2.6.1.19, 2.6.1.55 | Psta_1854 | -
MNXR4088_i: (R)-Pantoate:beta-alanine ligase (AMP-forming) | H(+) + diphosphate(3-) + AMP + (R)-pantothenate <-> beta-alanine zwitterion + ATP + (R)-pantoate | intracellular | 6.3.2.1 | Psta_2024 | -
MNXR855_i: L-aspartate 1-carboxy-lyase (beta-alanine-forming) | H(+) + L-aspartate(1-) <-> CO(2) + beta-alanine zwitterion | intracellular | 4.1.1.11, 4.1.1.15 | Psta_0771 | -
MNXR738_i: L-Alanine:3-oxopropanoate aminotransferase | 3-oxopropanoate + L-alanine zwitterion <-> beta-alanine zwitterion + pyruvate | intracellular | 2.6.1.18 | Psta_1854 | -
MNXR4458_i: 3-Hydroxypropionyl-CoA hydro-lyase | H2O + acryloyl-CoA(4-) <-> 3-hydroxypropanoyl-CoA(4-) | intracellular | 4.2.1.116, 4.2.1.17 | Psta_1892 | -

Genes: Psta_1855, Psta_2398, Psta_1892, Psta_1854, Psta_2024, Psta_0771